Pathway: Metabolic pathways - Olsenella sp. oral taxon 807 (part 3 of 4)
KEGG pathway olo01100
Organism: Olsenella sp. oral taxon 807 (Prokaryotes > Bacteria > Actinomycetota > Olsenella)
Projected from a reference pathway through KEGG orthologs, so not all of it need apply to this organism.

[Cysteine biosynthesis, methionine => cysteine (module M00609, partly present)]
(4) S-Ribosyl-L-homocysteine <=> L-Homocysteine. S-Ribosyl-L-homocysteine <=> (S)-4,5-Dihydroxypentane-2,3-dione + L-Homocysteine (R01291, EC 4.4.1.21). Catalysed by S-ribosylhomocysteine lyase: ADJ70_08170.
(5) L-Homocysteine <=> L-Cystathionine. Reaction R10305. No gene is listed for this step.
(6) L-Cystathionine <=> L-Cysteine. Reaction R01001. No gene is listed for this step.

[Pyrimidine deoxyribonucleotide biosynthesis, UDP => dTTP (module M00938, partly present)]
(1) UDP <=> dUDP. Reaction R02018. No gene is listed for this step.
(2) dUDP <=> dUTP. Reaction R02331. No gene is listed for this step.
(3) dUTP <=> dUMP. dUTP + H2O <=> dUMP + Diphosphate (R02100, EC 3.6.1.23). Catalysed by dUTP diphosphatase: ADJ70_13170.
(4) dUMP <=> dTMP. dUMP + 5,10-Methylenetetrahydrofolate <=> Dihydrofolate + dTMP (R02101, EC 2.1.1.45). Catalysed by thymidylate synthase: ADJ70_12495.
(5) dTMP <=> dTDP. ATP + dTMP <=> ADP + dTDP (R02094, EC 2.7.4.9). Catalysed by dTMP kinase: ADJ70_08230.
(6) dTDP <=> dTTP. Reaction R02093. No gene is listed for this step.

[Serine biosynthesis, glycerate-3P => serine (module M00020, partly present)]
(1) 3-Phospho-D-glycerate <=> 3-Phosphonooxypyruvate. 3-Phospho-D-glycerate + NAD+ <=> 3-Phosphonooxypyruvate + NADH + H+ (R01513, EC 1.1.1.95). Catalysed by D-3-phosphoglycerate dehydrogenase / 2-oxoglutarate reductase: ADJ70_03195.
(2) 3-Phosphonooxypyruvate <=> O-Phospho-L-serine. O-Phospho-L-serine + 2-Oxoglutarate <=> 3-Phosphonooxypyruvate + L-Glutamate (R04173, EC 2.6.1.52). Catalysed by phosphoserine aminotransferase: ADJ70_03200.
(3) O-Phospho-L-serine <=> L-Serine. Reaction R00582. No gene is listed for this step.

[Acylglycerol degradation (module M00098, partly present)]
(1) Triacylglycerol <=> 1,2-Diacyl-sn-glycerol. Triacylglycerol + H2O <=> 1,2-Diacyl-sn-glycerol + Fatty acid (R02250, EC 3.1.1.3). Catalysed by triacylglycerol lipase: ADJ70_07345.
(2) 1,2-Diacyl-sn-glycerol <=> 1-Acylglycerol. 1,2-Diacyl-sn-glycerol + H2O <=> 1-Acylglycerol + Fatty acid (R02687, EC 3.1.1.3). Catalysed by triacylglycerol lipase: ADJ70_07345.
(3) 1-Acylglycerol <=> Glycerol. Reaction R01351. No gene is listed for this step.

[Glycogen degradation, glycogen => glucose-6P (module M00855, partly present)]
(1) Starch <=> D-Glucose 1-phosphate. Starch + Orthophosphate <=> Amylose + D-Glucose 1-phosphate (R02111, EC 2.4.1.1). Catalysed by glycogen phosphorylase: ADJ70_00535, ADJ70_02510; 4-alpha-glucanotransferase: ADJ70_00540.
(2) D-Glucose 1-phosphate <=> D-Glucose 6-phosphate (R08639, EC 5.4.2.2). Catalysed by phosphoglucomutase: ADJ70_12085.

[Further reactions]
(S)-3-Hydroxyhexadecanoyl-CoA <=> 3-Oxopalmitoyl-CoA. (S)-3-Hydroxyhexadecanoyl-CoA + NAD+ <=> 3-Oxopalmitoyl-CoA + NADH + H+ (R04737, EC 1.1.1.35). Catalysed by 3-hydroxyacyl-CoA dehydrogenase: ADJ70_07400.
(S)-3-Hydroxytetradecanoyl-CoA <=> 3-Oxotetradecanoyl-CoA. (S)-3-Hydroxytetradecanoyl-CoA + NAD+ <=> 3-Oxotetradecanoyl-CoA + NADH (R04739, EC 1.1.1.35). Catalysed by 3-hydroxyacyl-CoA dehydrogenase: ADJ70_07400.
(S)-3-Hydroxydodecanoyl-CoA <=> 3-Oxododecanoyl-CoA. (S)-3-Hydroxydodecanoyl-CoA + NAD+ <=> 3-Oxododecanoyl-CoA + NADH + H+ (R04741, EC 1.1.1.35). Catalysed by 3-hydroxyacyl-CoA dehydrogenase: ADJ70_07400.
(S)-Hydroxydecanoyl-CoA <=> 3-Oxodecanoyl-CoA. (S)-Hydroxydecanoyl-CoA + NAD+ <=> 3-Oxodecanoyl-CoA + NADH + H+ (R04743, EC 1.1.1.35). Catalysed by 3-hydroxyacyl-CoA dehydrogenase: ADJ70_07400.
(S)-3-Hydroxyoctanoyl-CoA <=> 3-Oxooctanoyl-CoA. (S)-3-Hydroxyoctanoyl-CoA + NAD+ <=> 3-Oxooctanoyl-CoA + NADH + H+ (R04745, EC 1.1.1.35). Catalysed by 3-hydroxyacyl-CoA dehydrogenase: ADJ70_07400.
(S)-Hydroxyhexanoyl-CoA <=> 3-Oxohexanoyl-CoA. (S)-Hydroxyhexanoyl-CoA + NAD+ <=> 3-Oxohexanoyl-CoA + NADH + H+ (R04748, EC 1.1.1.35). Catalysed by 3-hydroxyacyl-CoA dehydrogenase: ADJ70_07400.
3-Oxohexanoyl-CoA <=> Butanoyl-CoA + Acetyl-CoA. Acetyl-CoA + Butanoyl-CoA <=> CoA + 3-Oxohexanoyl-CoA (R01177, EC 2.3.1.9). Catalysed by acetyl-CoA C-acetyltransferase: ADJ70_09895.
Crotonoyl-CoA <=> (S)-3-Hydroxybutanoyl-CoA. (S)-3-Hydroxybutanoyl-CoA <=> Crotonoyl-CoA + H2O (R03026, EC 4.2.1.150). Catalysed by short-chain-enoyl-CoA hydratase: ADJ70_09900.
(S)-3-Hydroxybutanoyl-CoA <=> Acetoacetyl-CoA. (S)-3-Hydroxybutanoyl-CoA + NAD+ <=> Acetoacetyl-CoA + NADH + H+ (R01975, EC 1.1.1.35). Catalysed by 3-hydroxyacyl-CoA dehydrogenase: ADJ70_07400.
Acetoacetyl-CoA <=> Acetyl-CoA. 2 Acetyl-CoA <=> CoA + Acetoacetyl-CoA (R00238, EC 2.3.1.9). Catalysed by acetyl-CoA C-acetyltransferase: ADJ70_09895.
2-Oxoglutarate <=> L-Glutamate. L-Glutamate + NADP+ + H2O <=> 2-Oxoglutarate + Ammonia + NADPH + H+ (R00248, EC 1.4.1.13, 1.4.1.4). Catalysed by glutamate dehydrogenase (NADP+): ADJ70_00380; glutamate synthase (NADPH) small chain: ADJ70_11095.
D-Erythrose 4-phosphate + Glycerone phosphate <=> Sedoheptulose 1,7-bisphosphate. Sedoheptulose 1,7-bisphosphate <=> Glycerone phosphate + D-Erythrose 4-phosphate (R01829, EC 4.1.2.13). Catalysed by fructose-bisphosphate aldolase, class II: ADJ70_10695.
S-Adenosylmethioninamine <=> 5'-Methylthioadenosine. S-Adenosylmethioninamine + Putrescine <=> 5'-Methylthioadenosine + Spermidine (R01920, EC 2.5.1.16). Catalysed by spermidine synthase: ADJ70_11755.
5'-Methylthioadenosine <=> 5-Methylthio-D-ribose. 5'-Methylthioadenosine + H2O <=> Adenine + 5-Methylthio-D-ribose (R01401, EC 3.2.2.9). Catalysed by adenosylhomocysteine nucleosidase: ADJ70_08175.
5'-Methylthioadenosine <=> S-Methyl-5-thio-D-ribose 1-phosphate. 5'-Methylthioadenosine + Orthophosphate <=> Adenine + S-Methyl-5-thio-D-ribose 1-phosphate (R01402, EC 2.4.2.28). Catalysed by purine-nucleoside/S-methyl-5'-thioadenosine phosphorylase / adenosine deaminase: ADJ70_10105.
Sirohydrochlorin <=> Cobalt-sirohydrochlorin. Sirohydrochlorin + Cobalt ion <=> Cobalt-sirohydrochlorin + 2 H+ (R05807, EC 4.99.1.3). Catalysed by sirohydrochlorin cobaltochelatase: ADJ70_11620.
D-Glycerate <=> 2-Phospho-D-glycerate. D-Glycerate + ATP <=> 2-Phospho-D-glycerate + ADP (R08572, EC 2.7.1.165). Catalysed by glycerate 2-kinase: ADJ70_02245.
alpha-D-Glucose 6-phosphate <=> beta-D-Glucose 6-phosphate (R02739, EC 5.3.1.9). Catalysed by glucose-6-phosphate isomerase: ADJ70_06705.
L-Glutamate <=> L-Glutamyl-tRNA(Glu). tRNA(Glu) + L-Glutamate + ATP <=> L-Glutamyl-tRNA(Glu) + Diphosphate + AMP (R05578, EC 6.1.1.17). Catalysed by glutamyl-tRNA synthetase: ADJ70_06520, ADJ70_12365.
2-Phosphoglycolate <=> Glycolate. 2-Phosphoglycolate + H2O <=> Glycolate + Orthophosphate (R01334, EC 3.1.3.18). Catalysed by phosphoglycolate phosphatase: ADJ70_11735, ADJ70_13725.
Guanosine <=> alpha-D-Ribose 1-phosphate. Guanosine + Orthophosphate <=> Guanine + alpha-D-Ribose 1-phosphate (R02147, EC 2.4.2.1). Catalysed by purine-nucleoside phosphorylase: ADJ70_08330; purine-nucleoside phosphorylase: ADJ70_04410; purine-nucleoside/S-methyl-5'-thioadenosine phosphorylase / adenosine deaminase: ADJ70_10105.
2,3,4,5-Tetrahydrodipicolinate <=> N-Acetyl-L-2-amino-6-oxopimelate. 2,3,4,5-Tetrahydrodipicolinate + Acetyl-CoA + H2O <=> N-Acetyl-L-2-amino-6-oxopimelate + CoA (R04364, EC 2.3.1.89). Catalysed by tetrahydrodipicolinate N-acetyltransferase: ADJ70_10685.
Xylitol <=> D-Xylulose. Xylitol + NAD+ <=> D-Xylulose + NADH + H+ (R01896, EC 1.1.1.14). Catalysed by L-iditol 2-dehydrogenase: ADJ70_11820.
D-Xylulose <=> D-Xylulose 5-phosphate. ATP + D-Xylulose <=> ADP + D-Xylulose 5-phosphate (R01639, EC 2.7.1.17). Catalysed by xylulokinase: ADJ70_08645.
N-Succinyl-2-L-amino-6-oxoheptanedioate <=> N-Succinyl-LL-2,6-diaminoheptanedioate. N-Succinyl-LL-2,6-diaminoheptanedioate + 2-Oxoglutarate <=> N-Succinyl-2-L-amino-6-oxoheptanedioate + L-Glutamate (R04475, EC 2.6.1.17). Catalysed by acetylornithine/N-succinyldiaminopimelate aminotransferase: ADJ70_11225.
(3S)-3-Hydroxyadipyl-CoA <=> 3-Oxoadipyl-CoA. (3S)-3-Hydroxyadipyl-CoA + NAD+ <=> 3-Oxoadipyl-CoA + NADH + H+ (R06941, EC 1.1.1.157, 1.1.1.35). Catalysed by 3-hydroxyacyl-CoA dehydrogenase: ADJ70_07400; 3-hydroxybutyryl-CoA dehydrogenase: ADJ70_09905.
(Z)-But-2-ene-1,2,3-tricarboxylate <=> (2S,3R)-3-Hydroxybutane-1,2,3-tricarboxylate. (2S,3R)-3-Hydroxybutane-1,2,3-tricarboxylate <=> (Z)-But-2-ene-1,2,3-tricarboxylate + H2O (R04425, EC 4.2.1.99). Catalysed by aconitate hydratase A / 2-methylisocitrate dehydratase: acnA.
L-Leucine <=> 4-Methyl-2-oxopentanoate. L-Leucine + 2-Oxoglutarate <=> 4-Methyl-2-oxopentanoate + L-Glutamate (R01090, EC 2.6.1.42). Catalysed by branched-chain amino acid aminotransferase: ADJ70_03825.
D-Fructose 6-phosphate <=> D-Mannose 6-phosphate. D-Mannose 6-phosphate <=> D-Fructose 6-phosphate (R00772, EC 5.3.1.8). Catalysed by mannose-6-phosphate isomerase: ADJ70_09880.
Oxaloacetate <=> L-Aspartate. L-Aspartate + 2-Oxoglutarate <=> Oxaloacetate + L-Glutamate (R00355, EC 2.6.1.1). Catalysed by aspartate aminotransferase: ADJ70_05140.
Pyruvate <=> L-Alanine. L-Alanine + 2-Oxoglutarate <=> Pyruvate + L-Glutamate (R00258, EC 2.6.1.2). Catalysed by alanine-synthesizing transaminase: ADJ70_03890.
Anthraniloyl-CoA <=> 2-Methylquinolin-4-ol. Anthraniloyl-CoA + 2 Malonyl-CoA <=> 2-Methylquinolin-4-ol + 3 CO2 + 3 CoA (R12049, EC 2.3.1.-). Catalysed by acyl carrier protein: ADJ70_07915, ADJ70_13640.
Indoleglycerol phosphate <=> Indole. Indoleglycerol phosphate <=> Indole + D-Glyceraldehyde 3-phosphate (R02340, EC 4.2.1.20). Catalysed by tryptophan synthase alpha chain: ADJ70_10280; tryptophan synthase beta chain: ADJ70_10275; tryptophan synthase beta chain: ADJ70_00870.
2-Dehydropantoate <=> (R)-Pantoate. (R)-Pantoate + NADP+ <=> 2-Dehydropantoate + NADPH + H+ (R02472, EC 1.1.1.169). Catalysed by 2-dehydropantoate 2-reductase: ADJ70_04455.
7,8-Dihydroneopterin 3'-triphosphate <=> 6-Carboxy-5,6,7,8-tetrahydropterin. 7,8-Dihydroneopterin 3'-triphosphate + H2O <=> 6-Carboxy-5,6,7,8-tetrahydropterin + Acetaldehyde + Triphosphate (R09959, EC 4.1.2.50). Catalysed by 6-pyruvoyltetrahydropterin/6-carboxytetrahydropterin synthase: ADJ70_08245.
2-Oxo-3-hydroxy-4-phosphobutanoate <=> O-Phospho-4-hydroxy-L-threonine. O-Phospho-4-hydroxy-L-threonine + 2-Oxoglutarate <=> 2-Oxo-3-hydroxy-4-phosphobutanoate + L-Glutamate (R05085, EC 2.6.1.52). Catalysed by phosphoserine aminotransferase: ADJ70_03200.
Adenosine <=> Inosine. Adenosine + H2O <=> Inosine + Ammonia (R01560, EC 3.5.4.4). Catalysed by purine-nucleoside/S-methyl-5'-thioadenosine phosphorylase / adenosine deaminase: ADJ70_10105.
Inosine <=> Hypoxanthine. Inosine + Orthophosphate <=> Hypoxanthine + alpha-D-Ribose 1-phosphate (R01863, EC 2.4.2.1). Catalysed by purine-nucleoside phosphorylase: ADJ70_08330; purine-nucleoside phosphorylase: ADJ70_04410; purine-nucleoside/S-methyl-5'-thioadenosine phosphorylase / adenosine deaminase: ADJ70_10105.
Thiamin monophosphate <=> Thiamine. Thiamin monophosphate + H2O <=> Thiamine + Orthophosphate (R02135, EC 3.1.3.100). Catalysed by ribosome biogenesis GTPase / thiamine phosphate phosphatase: ADJ70_11955.
Dethiobiotin <=> Biotin. Dethiobiotin + Sulfur donor + 2 S-Adenosyl-L-methionine + 2 e- + 2 H+ <=> Biotin + 2 L-Methionine + 2 5'-Deoxyadenosine (R01078, EC 2.8.1.6). Catalysed by biotin synthase: ADJ70_09980.
L-Threonine <=> 2-Oxobutanoate. L-Threonine <=> 2-Oxobutanoate + Ammonia (R00996, EC 4.3.1.19). Catalysed by threonine dehydratase: ADJ70_08705.
7,8-Dihydroneopterin 3'-triphosphate <=> 6-Pyruvoyltetrahydropterin. 7,8-Dihydroneopterin 3'-triphosphate <=> 6-Pyruvoyltetrahydropterin + Triphosphate (R04286, EC 4.2.3.12). Catalysed by 6-pyruvoyltetrahydropterin/6-carboxytetrahydropterin synthase: ADJ70_08245.
Ascorbate <=> L-Ascorbate 6-phosphate. Protein N(pi)-phospho-L-histidine + Ascorbate <=> Protein histidine + L-Ascorbate 6-phosphate (R07671, EC 2.7.1.194). Catalysed by ascorbate PTS system EIIA or EIIAB component: ADJ70_05715; ascorbate PTS system EIIB component: ADJ70_05705; ascorbate PTS system EIIC component: ADJ70_05710.
L-Serine <=> Pyruvate. L-Serine <=> Pyruvate + Ammonia (R00220, EC 4.3.1.19). Catalysed by threonine dehydratase: ADJ70_08705.
L-Glutamate + L-Cysteine <=> gamma-L-Glutamyl-L-cysteine. ATP + L-Glutamate + L-Cysteine <=> ADP + Orthophosphate + gamma-L-Glutamyl-L-cysteine (R00894, EC 6.3.2.2). Catalysed by glutamate---cysteine ligase: ADJ70_10290.
Decaprenol phosphate + UDP-N-acetyl-D-glucosamine <=> GlcNAc-pyrophosphoryldecaprenol. UDP-N-acetyl-D-glucosamine + Decaprenol phosphate <=> UMP + GlcNAc-pyrophosphoryldecaprenol (R12075, EC 2.7.8.35). Catalysed by UDP-GlcNAc:undecaprenyl-phosphate/decaprenyl-phosphate GlcNAc-1-phosphate transferase: ADJ70_08935.
Glycolipid 4 <=> Glycolipid 5. UDP-alpha-D-galactofuranose + Glycolipid 4 <=> UDP + Glycolipid 5 (R12080, EC 2.4.1.288). Catalysed by galactofuranosylgalactofuranosylrhamnosyl-N-acetylglucosaminyl-diphospho-decaprenol beta-1,5/1,6-galactofuranosyltransferase: ADJ70_05840, ADJ70_12120.
D-Ribulose 5-phosphate + Formaldehyde <=> D-arabino-Hex-3-ulose 6-phosphate (R05338, EC 4.1.2.43). Catalysed by 3-hexulose-6-phosphate synthase: ADJ70_05660.
3'-Phosphoadenylyl sulfate <=> Sulfite. Thioredoxin + 3'-Phosphoadenylyl sulfate <=> Thioredoxin disulfide + Sulfite + Adenosine 3',5'-bisphosphate (R02021, EC 1.8.4.8). Catalysed by phosphoadenosine phosphosulfate reductase: ADJ70_02925.
Sulfite <=> Hydrogen sulfide. Hydrogen sulfide + 3 NADP+ + 3 H2O <=> Sulfite + 3 NADPH + 3 H+ (R00858, EC 1.8.1.2). Catalysed by anaerobic sulfite reductase subunit C: ADJ70_11650; anaerobic sulfite reductase subunit B: ADJ70_11645.
1-Acyl-sn-glycerol 3-phosphate <=> Phosphatidate. Phosphatidate + CoA <=> 1-Acyl-sn-glycerol 3-phosphate + Acyl-CoA (R02241, EC 2.3.1.51). Catalysed by 1-acyl-sn-glycerol-3-phosphate acyltransferase: ADJ70_13005.
(S)-1-Pyrroline-5-carboxylate <=> L-Proline. L-Proline + NAD+ <=> (S)-1-Pyrroline-5-carboxylate + NADH + H+ (R01248, EC 1.5.1.2). Catalysed by pyrroline-5-carboxylate reductase: ADJ70_10120.
dTDP-4-oxo-6-deoxy-D-glucose <=> dTDP-4-amino-4,6-dideoxy-D-galactose. dTDP-4-amino-4,6-dideoxy-D-galactose + 2-Oxoglutarate <=> dTDP-4-oxo-6-deoxy-D-glucose + L-Glutamate (R04438, EC 2.6.1.59). Catalysed by dTDP-4-amino-4,6-dideoxygalactose transaminase: ADJ70_05775.
Prephenate <=> Phenylpyruvate. Prephenate <=> Phenylpyruvate + H2O + CO2 (R01373, EC 4.2.1.51). Catalysed by chorismate mutase / prephenate dehydratase: ADJ70_12660.
Phenylpyruvate <=> L-Phenylalanine. L-Phenylalanine + 2-Oxoglutarate <=> Phenylpyruvate + L-Glutamate (R00694, EC 2.6.1.1, 2.6.1.9). Catalysed by histidinol-phosphate aminotransferase: ADJ70_10530; aspartate aminotransferase: ADJ70_05140.
alpha-D-Glucose 6-phosphate <=> D-Glucose 1-phosphate. D-Glucose 1-phosphate <=> alpha-D-Glucose 6-phosphate (R00959, EC 5.4.2.2). Catalysed by phosphoglucomutase: ADJ70_12085.
Phosphatidate <=> CDP-diacylglycerol. CTP + Phosphatidate <=> Diphosphate + CDP-diacylglycerol (R01799, EC 2.7.7.41). Catalysed by phosphatidate cytidylyltransferase: ADJ70_12905.
L-Arogenate <=> L-Phenylalanine. L-Arogenate <=> L-Phenylalanine + H2O + CO2 (R00691, EC 4.2.1.51). Catalysed by chorismate mutase / prephenate dehydratase: ADJ70_12660.
UDP-N-acetyl-alpha-D-glucosamine <=> UDP-N-acetyl-D-mannosamine (R00420, EC 5.1.3.14). Catalysed by UDP-N-acetylglucosamine 2-epimerase (non-hydrolysing): ADJ70_13820.
UDP-alpha-D-galactose <=> UDP-alpha-D-galactofuranose (R00505, EC 5.4.99.9). Catalysed by UDP-galactopyranose mutase: ADJ70_12560.
D-Ribose 5-phosphate <=> 5-Phospho-alpha-D-ribose 1-diphosphate. ATP + D-Ribose 5-phosphate <=> AMP + 5-Phospho-alpha-D-ribose 1-diphosphate (R01049, EC 2.7.6.1). Catalysed by ribose-phosphate pyrophosphokinase: ADJ70_03185.
Malonyl-[acyl-carrier protein] + Hexadecanoyl-[acp] <=> 3-Oxostearoyl-[acp]. Hexadecanoyl-[acp] + Malonyl-[acyl-carrier protein] <=> 3-Oxostearoyl-[acp] + Acyl-carrier protein + CO2 (R07762, EC 2.3.1.179). Catalysed by 3-oxoacyl-[acyl-carrier-protein] synthase II: ADJ70_07935.
3-Oxostearoyl-[acp] <=> (3R)-3-Hydroxyoctadecanoyl-[acyl-carrier protein]. 3-Oxostearoyl-[acp] + NADPH + H+ <=> (3R)-3-Hydroxyoctadecanoyl-[acyl-carrier protein] + NADP+ (R07763, EC 1.1.1.100). Catalysed by 3-oxoacyl-[acyl-carrier protein] reductase: ADJ70_07930.
(3R)-3-Hydroxyoctadecanoyl-[acyl-carrier protein] <=> (2E)-Octadecenoyl-[acp]. (3R)-3-Hydroxyoctadecanoyl-[acyl-carrier protein] <=> (2E)-Octadecenoyl-[acp] + H2O (R07764, EC 2.3.1.-, 4.2.1.-). Catalysed by 3-hydroxyacyl-[acyl-carrier-protein] dehydratase: ADJ70_07945.
(2E)-Octadecenoyl-[acp] <=> Octadecanoyl-[acyl-carrier protein]. (2E)-Octadecenoyl-[acp] + NADH + H+ <=> Octadecanoyl-[acyl-carrier protein] + NAD+ (R07765, EC 1.3.1.9). Catalysed by enoyl-[acyl-carrier protein] reductase II: ADJ70_07920.
Acetoacetyl-CoA <=> (S)-3-Hydroxybutanoyl-CoA. (S)-3-Hydroxybutanoyl-CoA + NADP+ <=> Acetoacetyl-CoA + NADPH + H+ (R01976, EC 1.1.1.157). Catalysed by 3-hydroxybutyryl-CoA dehydrogenase: ADJ70_09905.
Propanoyl-CoA <=> Propanoyl phosphate. Propanoyl-CoA + Orthophosphate <=> Propanoyl phosphate + CoA (R00921, EC 2.3.1.8). Catalysed by phosphate acetyltransferase: ADJ70_12555.
L-Glutamate <=> L-Glutamine. L-Glutamine + H2O <=> L-Glutamate + Ammonia (R00256, EC 6.3.5.5). Catalysed by carbamoyl-phosphate synthase large subunit: carB; carbamoyl-phosphate synthase small subunit: ADJ70_00370.
L-Glutamate <=> D-Glutamate (R00260, EC 5.1.1.3). Catalysed by glutamate racemase: ADJ70_10820.
2-Oxoglutarate <=> L-Glutamate. 2 L-Glutamate + NADP+ <=> L-Glutamine + 2-Oxoglutarate + NADPH + H+ (R00114, EC 1.4.1.13). Catalysed by glutamate synthase (NADPH) small chain: ADJ70_11095.
(4R)-4-Hydroxy-2-oxoglutarate <=> L-erythro-4-Hydroxyglutamate. L-erythro-4-Hydroxyglutamate + 2-Oxoglutarate <=> (4R)-4-Hydroxy-2-oxoglutarate + L-Glutamate (R05052, EC 2.6.1.1). Catalysed by aspartate aminotransferase: ADJ70_05140.
Pyridoxine <=> Pyridoxine phosphate. ATP + Pyridoxine <=> ADP + Pyridoxine phosphate (R01909, EC 2.7.1.35). Catalysed by pyridoxine kinase: ADJ70_05900.
Ammonia <=> Hydroxylamine. Ammonia + NAD+ + H2O <=> Hydroxylamine + NADH + H+ (R00143, EC 1.7.99.1). Catalysed by hydroxylamine reductase: ADJ70_11745.
Ammonia <=> Carbamoyl phosphate. ATP + Ammonia + HCO3- <=> ADP + Carbamoyl phosphate + H2O (R00150, EC 2.7.2.2). Catalysed by carbamate kinase: ADJ70_06615.
L-Aspartate <=> D-Aspartate (R00491, EC 5.1.1.13). Catalysed by aspartate racemase: ADJ70_00545, ADJ70_10575.
(S)-Lactate <=> (R)-Lactate (R01450, EC 5.1.2.1). Catalysed by lactate racemase: ADJ70_04050.
Acetyl phosphate <=> Acetate. Acetyl phosphate + H2O <=> Acetate + Orthophosphate (R00317, EC 3.6.1.7). Catalysed by acylphosphatase: ADJ70_04750, ADJ70_12030.
Pyruvate <=> Acetyl-CoA. Acetyl-CoA + Formate <=> CoA + Pyruvate (R00212, EC 2.3.1.54). Catalysed by formate C-acetyltransferase: ADJ70_09965.
Pyruvate <=> (S)-Lactate. (S)-Lactate + NAD+ <=> Pyruvate + NADH + H+ (R00703, EC 1.1.1.27). Catalysed by L-lactate dehydrogenase: ADJ70_05850.
Pyruvate <=> (R)-Lactate. (R)-Lactate + NAD+ <=> Pyruvate + NADH + H+ (R00704, EC 1.1.1.28). Catalysed by D-lactate dehydrogenase: ADJ70_11945.
Pyruvate <=> L-Cysteine. L-Cysteine + H2O <=> Hydrogen sulfide + Pyruvate + Ammonia (R00782, EC 4.4.1.13). Catalysed by cysteine-S-conjugate beta-lyase: ADJ70_13130.
L-Cystine <=> Thiocysteine. L-Cystine + H2O <=> Pyruvate + Ammonia + Thiocysteine (R02408, EC 4.4.1.13). Catalysed by cysteine-S-conjugate beta-lyase: ADJ70_13130.
L-Cysteate <=> 3-Sulfopyruvate. L-Cysteate + 2-Oxoglutarate <=> 3-Sulfopyruvate + L-Glutamate (R02433, EC 2.6.1.1). Catalysed by aspartate aminotransferase: ADJ70_05140.
D-Alanine <=> D-Alanyl-D-alanine. ATP + 2 D-Alanine <=> ADP + Orthophosphate + D-Alanyl-D-alanine (R01150, EC 6.3.2.4). Catalysed by D-alanine-D-alanine ligase: ADJ70_06145.
D-Alanine <=> O-D-Alanyl-poly(ribitol phosphate). ATP + D-Alanine + Poly(ribitol phosphate) <=> AMP + Diphosphate + O-D-Alanyl-poly(ribitol phosphate) (R02718, EC 6.1.1.13). Catalysed by D-alanine--poly(phosphoribitol) ligase subunit 1: ADJ70_00555, ADJ70_11685; D-alanine--poly(phosphoribitol) ligase subunit 2: ADJ70_11695.
3-Sulfinylpyruvate <=> 3-Sulfino-L-alanine. 3-Sulfino-L-alanine + 2-Oxoglutarate <=> 3-Sulfinylpyruvate + L-Glutamate (R02619, EC 2.6.1.1). Catalysed by aspartate aminotransferase: ADJ70_05140.
L-Cysteine + [Enzyme]-cysteine <=> [Enzyme]-S-sulfanylcysteine. [Enzyme]-cysteine + L-Cysteine <=> [Enzyme]-S-sulfanylcysteine + L-Alanine (R07460, EC 2.8.1.7). Catalysed by cysteine desulfurase: ADJ70_02900, ADJ70_12285, ADJ70_13035.
Pyruvate <=> (R)-Lactate. (R)-Lactate + 2 NAD+ + 2 Reduced ferredoxin <=> Pyruvate + 2 NADH + 2 Oxidized ferredoxin (R13049, EC 1.1.1.436). Catalysed by lactate dehydrogenase (NAD+,ferredoxin) subunit LctD: ADJ70_09920.
Pyruvate <=> (S)-Lactate. (S)-Lactate + 2 NAD+ + 2 Reduced ferredoxin <=> Pyruvate + 2 NADH + 2 Oxidized ferredoxin (R13050, EC 1.1.1.436). Catalysed by lactate dehydrogenase (NAD+,ferredoxin) subunit LctD: ADJ70_09920.
Mercaptopyruvate <=> L-Cysteine. L-Cysteine + 2-Oxoglutarate <=> Mercaptopyruvate + Glutamate (R00896, EC 2.6.1.1). Catalysed by aspartate aminotransferase: ADJ70_05140.
Phosphoenolpyruvate <=> Pyruvate. Nucleoside triphosphate + Pyruvate <=> NDP + Phosphoenolpyruvate (R02320, EC 2.7.1.40). Catalysed by pyruvate kinase: ADJ70_11940.
Oxaloacetate <=> L-Aspartate. L-Aspartate + H2O + Oxygen <=> Oxaloacetate + Ammonia + Hydrogen peroxide (R00357, EC 1.4.3.16). Catalysed by L-aspartate oxidase: ADJ70_03840.
(S)-Malate <=> (S)-Lactate. (S)-Malate <=> (S)-Lactate + CO2 (R11074, EC 4.1.1.101). Catalysed by malolactic enzyme: ADJ70_00725.
(S)-3-Hydroxyisobutyrate <=> (S)-Methylmalonate semialdehyde. (S)-3-Hydroxyisobutyrate + NAD+ <=> (S)-Methylmalonate semialdehyde + NADH + H+ (R05066, EC 1.1.1.31). Catalysed by 3-hydroxyisobutyrate dehydrogenase: ADJ70_08310.
Mandelonitrile <=> Prunasin. Prunasin + H2O <=> Mandelonitrile + D-Glucose (R02558, EC 3.2.1.21). Catalysed by beta-glucosidase: ADJ70_06830.
Prunasin <=> Amygdalin. Prunasin + D-Glucose <=> Amygdalin + H2O (R02985, EC 3.2.1.21). Catalysed by beta-glucosidase: ADJ70_06830.
Quercetin <=> Isoquercitrin. Isoquercitrin + H2O <=> Quercetin + beta-D-Glucose (R13065, EC 3.2.1.21). Catalysed by beta-glucosidase: ADJ70_06830.
D-Fructose 6-phosphate <=> D-Fructose 1,6-bisphosphate. Diphosphate + D-Fructose 6-phosphate <=> Orthophosphate + D-Fructose 1,6-bisphosphate (R00764, EC 2.7.1.90). Catalysed by ATP-dependent phosphofructokinase / diphosphate-dependent phosphofructokinase: ADJ70_09575.
GTP <=> Guanosine 3'-diphosphate 5'-triphosphate. ATP + GTP <=> AMP + Guanosine 3'-diphosphate 5'-triphosphate (R00429, EC 2.7.6.5). Catalysed by GTP diphosphokinase / guanosine-3',5'-bis(diphosphate) 3'-diphosphatase: ADJ70_08880; GTP pyrophosphokinase: ADJ70_03880.
Guanosine 3'-diphosphate 5'-triphosphate <=> Guanosine 3',5'-bis(diphosphate). Guanosine 3'-diphosphate 5'-triphosphate + H2O <=> Guanosine 3',5'-bis(diphosphate) + Orthophosphate (R03409, EC 3.6.1.11, 3.6.1.40). Catalysed by exopolyphosphatase / guanosine-5'-triphosphate,3'-diphosphate pyrophosphatase: ADJ70_02470.
Guanosine 3',5'-bis(diphosphate) <=> GDP. Guanosine 3',5'-bis(diphosphate) + H2O <=> GDP + Diphosphate (R00336, EC 3.1.7.2). Catalysed by GTP diphosphokinase / guanosine-3',5'-bis(diphosphate) 3'-diphosphatase: ADJ70_08880.
GDP <=> GTP. GTP + Pyruvate <=> GDP + Phosphoenolpyruvate (R00430, EC 2.7.1.40). Catalysed by pyruvate kinase: ADJ70_11940.
Guanine <=> GMP. GMP + Diphosphate <=> Guanine + 5-Phospho-alpha-D-ribose 1-diphosphate (R01229, EC 2.4.2.8). Catalysed by hypoxanthine phosphoribosyltransferase: ADJ70_05150.
Xanthine <=> Xanthosine 5'-phosphate. Xanthosine 5'-phosphate + Diphosphate <=> Xanthine + 5-Phospho-alpha-D-ribose 1-diphosphate (R02142, EC 2.4.2.8). Catalysed by hypoxanthine phosphoribosyltransferase: ADJ70_05150.
Xanthosine <=> Xanthine. Xanthosine + Orthophosphate <=> Xanthine + alpha-D-Ribose 1-phosphate (R02297, EC 2.4.2.1). Catalysed by purine-nucleoside phosphorylase: ADJ70_08330; purine-nucleoside phosphorylase: ADJ70_04410.
dGTP <=> dGMP. dGTP + H2O <=> dGMP + Diphosphate (R01855, EC 3.6.1.-). Catalysed by XTP/dITP diphosphohydrolase: ADJ70_02390.
dGTP <=> Deoxyguanosine. dGTP + H2O <=> Deoxyguanosine + Triphosphate (R01856, EC 3.1.5.1). Catalysed by dGTPase: ADJ70_09765, ADJ70_12840.
Deoxyguanosine <=> dGMP. dGMP + H2O <=> Deoxyguanosine + Orthophosphate (R01968, EC 3.1.3.89). Catalysed by 5'-deoxynucleotidase: ADJ70_11600.
Deoxyguanosine <=> Guanine. Deoxyguanosine + Orthophosphate <=> Guanine + 2-Deoxy-D-ribose 1-phosphate (R01969, EC 2.4.2.1). Catalysed by purine-nucleoside phosphorylase: ADJ70_08330; purine-nucleoside phosphorylase: ADJ70_04410.
GTP <=> dGTP. GTP + Formate <=> dGTP + CO2 + H2O (R11633, EC 1.1.98.6). Catalysed by ribonucleoside-triphosphate reductase (formate): ADJ70_02040.
Dihydrofolate <=> Folate. Dihydrofolate + NAD+ <=> Folate + NADH + H+ (R02235, EC 1.5.1.3). Catalysed by dihydrofolate reductase: ADJ70_12490.
Folate <=> Tetrahydrofolate. Tetrahydrofolate + 2 NAD+ <=> Folate + 2 NADH + 2 H+ (R00937, EC 1.5.1.3). Catalysed by dihydrofolate reductase: ADJ70_12490.
Folinic acid <=> 5,10-Methenyltetrahydrofolate. ATP + Folinic acid + H+ <=> ADP + Orthophosphate + 5,10-Methenyltetrahydrofolate (R02301, EC 6.3.3.2). Catalysed by 5-formyltetrahydrofolate cyclo-ligase: ADJ70_00265, ADJ70_12645.
Tetrahydrofolate <=> 10-Formyltetrahydrofolate. L-Methionyl-tRNA + 10-Formyltetrahydrofolate <=> Tetrahydrofolate + N-Formylmethionyl-tRNA (R03940, EC 2.1.2.9). Catalysed by methionyl-tRNA formyltransferase: ADJ70_12410.
Tetrahydrofolate <=> 5,10-Methenyltetrahydrofolate. 5'-Phosphoribosylglycinamide + 5,10-Methenyltetrahydrofolate + H2O <=> 5'-Phosphoribosyl-N-formylglycinamide + Tetrahydrofolate (R04326, EC 2.1.2.2). Catalysed by phosphoribosylglycinamide formyltransferase 1: ADJ70_05880.
Folate <=> Tetrahydrofolate. Tetrahydrofolate + 2 NADP+ <=> Folate + 2 NADPH + 2 H+ (R00940, EC 1.5.1.3). Catalysed by dihydrofolate reductase: ADJ70_12490.
Dihydrofolate <=> Folate. Dihydrofolate + NADP+ <=> Folate + NADPH + H+ (R02236, EC 1.5.1.3). Catalysed by dihydrofolate reductase: ADJ70_12490.
L-Methionine <=> Methanethiol. O-Acetyl-L-homoserine + Methanethiol <=> L-Methionine + Acetate (R00651, EC 2.5.1.49). Catalysed by O-acetylhomoserine (thiol)-lyase: ADJ70_05110, ADJ70_10830.
Thiosulfate <=> Sulfite. Thiosulfate + Cyanide ion <=> Sulfite + Thiocyanate (R01931, EC 2.8.1.1). Catalysed by thiosulfate sulfurtransferase: ADJ70_00865.
Adenosine <=> Adenine. Adenosine + Orthophosphate <=> Adenine + alpha-D-Ribose 1-phosphate (R01561, EC 2.4.2.1). Catalysed by purine-nucleoside phosphorylase: ADJ70_08330; purine-nucleoside phosphorylase: ADJ70_04410; purine-nucleoside/S-methyl-5'-thioadenosine phosphorylase / adenosine deaminase: ADJ70_10105.
AMP <=> Adenine. AMP + Diphosphate <=> Adenine + 5-Phospho-alpha-D-ribose 1-diphosphate (R00190, EC 2.4.2.7). Catalysed by adenine phosphoribosyltransferase: ADJ70_13150.
dATP <=> dADP. dATP + Pyruvate <=> dADP + Phosphoenolpyruvate (R01138, EC 2.7.1.40). Catalysed by pyruvate kinase: ADJ70_11940.
dADP <=> dAMP. ATP + dAMP <=> ADP + dADP (R01547, EC 2.7.4.3). Catalysed by adenylate kinase: ADJ70_11010.
dAMP <=> Deoxyadenosine. dAMP + H2O <=> Deoxyadenosine + Orthophosphate (R02088, EC 3.1.3.89). Catalysed by 5'-deoxynucleotidase: ADJ70_11600.
Deoxyadenosine <=> Adenine. Deoxyadenosine + Orthophosphate <=> Adenine + 2-Deoxy-D-ribose 1-phosphate (R02557, EC 2.4.2.1). Catalysed by purine-nucleoside phosphorylase: ADJ70_08330; purine-nucleoside phosphorylase: ADJ70_04410.
ATP <=> dATP. ATP + Formate <=> dATP + CO2 + H2O (R11634, EC 1.1.98.6). Catalysed by ribonucleoside-triphosphate reductase (formate): ADJ70_02040.
Sulfite <=> Hydrogen sulfide. Sulfite + 3 NADH + 3 H+ <=> Hydrogen sulfide + 3 NAD+ + 3 H2O (R10146). Catalysed by anaerobic sulfite reductase subunit C: ADJ70_11650; anaerobic sulfite reductase subunit B: ADJ70_11645.
1-(5'-Phosphoribosyl)-5-amino-4-imidazolecarboxamide <=> 5-Amino-4-imidazolecarboxyamide. 1-(5'-Phosphoribosyl)-5-amino-4-imidazolecarboxamide + Diphosphate <=> 5-Amino-4-imidazolecarboxyamide + 5-Phospho-alpha-D-ribose 1-diphosphate (R04378, EC 2.4.2.7). Catalysed by adenine phosphoribosyltransferase: ADJ70_13150.
Hypoxanthine <=> Adenine. Adenine + H2O <=> Hypoxanthine + Ammonia (R01244, EC 3.5.4.2). Catalysed by adenine deaminase: ADJ70_06720.
Hypoxanthine <=> Deoxyinosine. Deoxyinosine + Orthophosphate <=> Hypoxanthine + 2-Deoxy-D-ribose 1-phosphate (R02748, EC 2.4.2.1). Catalysed by purine-nucleoside phosphorylase: ADJ70_08330; purine-nucleoside phosphorylase: ADJ70_04410.
IMP <=> Hypoxanthine. IMP + Diphosphate <=> Hypoxanthine + 5-Phospho-alpha-D-ribose 1-diphosphate (R01132, EC 2.4.2.8). Catalysed by hypoxanthine phosphoribosyltransferase: ADJ70_05150.
Dimethylallyl diphosphate <=> tRNA containing 6-isopentenyladenosine. Dimethylallyl diphosphate + tRNA adenine <=> Diphosphate + tRNA containing 6-isopentenyladenosine (R01122, EC 2.5.1.75). Catalysed by tRNA dimethylallyltransferase: ADJ70_13200.
3-Methyl-2-oxobutanoic acid <=> L-Valine. L-Valine + Pyruvate <=> 3-Methyl-2-oxobutanoic acid + L-Alanine (R01215, EC 2.6.1.66). Catalysed by alanine-synthesizing transaminase: ADJ70_03890.
2-Oxobutanoate <=> Propanoyl-CoA. 2-Oxobutanoate + CoA <=> Propanoyl-CoA + Formate (R06987, EC 2.3.1.54). Catalysed by formate C-acetyltransferase: ADJ70_09965.
D-Fructose <=> D-Fructose 6-phosphate. ATP + D-Fructose <=> ADP + D-Fructose 6-phosphate (R00760, EC 2.7.1.4). Catalysed by fructokinase: ADJ70_07440.
D-Fructose 1-phosphate <=> Glycerone phosphate. D-Fructose 1-phosphate <=> Glycerone phosphate + D-Glyceraldehyde (R02568, EC 4.1.2.13). Catalysed by fructose-bisphosphate aldolase, class II: ADJ70_10695.
D-Fructose 1-phosphate <=> D-Fructose 1,6-bisphosphate. ATP + D-Fructose 1-phosphate <=> ADP + D-Fructose 1,6-bisphosphate (R13203, EC 2.7.1.56). Catalysed by 1-phosphofructokinase: ADJ70_01650, ADJ70_11555.
D-Mannose <=> D-Mannose 6-phosphate. Protein N(pi)-phospho-L-histidine + D-Mannose <=> Protein histidine + D-Mannose 6-phosphate (R02630, EC 2.7.1.191). Catalysed by mannose PTS system EIIAB component: ADJ70_09865; mannose PTS system EIIC component: ADJ70_03050, ADJ70_09870; mannose PTS system EIID component: ADJ70_09875.
D-Fructose <=> D-Fructose 1-phosphate. Protein N(pi)-phospho-L-histidine + D-Fructose <=> Protein histidine + D-Fructose 1-phosphate (R03232, EC 2.7.1.202). Catalysed by fructose PTS system EIIA component: ADJ70_11775; fructose PTS system EIIBC or EIIC component: ADJ70_09535.
alpha-D-Glucose <=> beta-D-Glucose (R01602, EC 5.1.3.3). Catalysed by aldose 1-epimerase: ADJ70_01430.
beta-D-Glucose <=> beta-D-Glucose 6-phosphate. ATP + beta-D-Glucose <=> ADP + beta-D-Glucose 6-phosphate (R01600, EC 2.7.1.2). Catalysed by glucokinase: ADJ70_11770.
CDP <=> CMP. ATP + CMP <=> ADP + CDP (R00512, EC 2.7.4.25). Catalysed by CMP/dCMP kinase: ADJ70_13000.
dUDP <=> dUMP. ATP + dUMP <=> ADP + dUDP (R02098, EC 2.7.4.9). Catalysed by dTMP kinase: ADJ70_08230.
dUMP <=> dCMP. dCMP + H2O <=> dUMP + Ammonia (R01663, EC 3.5.4.12). Catalysed by dCMP deaminase: ADJ70_13090.
dUTP <=> UTP. UTP + Formate <=> dUTP + CO2 + H2O (R11635, EC 1.1.98.6). Catalysed by ribonucleoside-triphosphate reductase (formate): ADJ70_02040.
CTP <=> dCTP. CTP + Formate <=> dCTP + CO2 + H2O (R11636, EC 1.1.98.6). Catalysed by ribonucleoside-triphosphate reductase (formate): ADJ70_02040.
